One subsystem of AGORA2 Staphylococcus aureus M1481, a genome-scale metabolic model of Staphylococcus aureus M1481, version 2.01: 6 reactions and 4 genes.

- L-3-Cyanoalanine + L-glutamate + H+ ⇌ gamma-Glutamyl-beta-cyanoalanine + H2O in the cytosol. (5-Glutamyl)-peptide:amino-acid 5-glutamyltransferase (EC 2.3.2.2), encoded by UEA_RS15985.
- L-3-Cyanoalanine + L-glutamate + 2 H+ → gamma-Glutamyl-3-aminopropiononitrile + CO2 + H2O in the cytosol. (5-Glutamyl)-peptide:amino-acid 5-glutamyltransferase (EC 2.3.2.2), encoded by UEA_RS15985.
- L-cysteinylglycine + H2O → L-cysteine + Glycine in the cytosol. Alanyl Aminopeptidase (Cys-Gly) (EC 3.4.11.1, 3.4.11.2, 3.4.11.23, 3.4.13.-, 3.4.13.18), encoded by UEA_RS11040 or UEA_RS05980 or UEA_RS08875.
- ATP + L-cysteine + L-glutamate → ADP + gamma-L-Glutamyl-L-cysteine + H+ + phosphate in the cytosol. Gamma-Glutamylcysteine Synthetase (EC 6.3.2.2), no gene assigned.
- ATP + gamma-L-Glutamyl-L-cysteine + Glycine → ADP + Reduced glutathione + H+ + phosphate in the cytosol. Glutathione Synthetase (EC 6.3.2.3), no gene assigned.
- L-cysteinylglycine + L-glutamate → Reduced glutathione + H2O in the cytosol. Gamma-glutamyltransferase (EC 2.3.2.2), encoded by UEA_RS15985.

Genes: UEA_RS15985, UEA_RS11040, UEA_RS05980, UEA_RS08875

Subsystem: Glutathione metabolism